One subsystem of 525371.3 (emmamglass/ProbioticsAndWomensHealth), a genome-scale metabolic model of Pseudoroseomonas cervicalis ATCC 49957: 3 reactions and 3 genes.
The model file names no subsystems; reactions are grouped by the subsystem or pathway that their identifiers have in BiGG, VMH, KEGG or MetaCyc, so a group may be only a fragment of its pathway.
Identifiers like ros:CTJ15_23045 are KEGG genes, often of other species, which seem to stand in for this genome's matching genes.

reaction | equation | compartment | EC | gene rule | PMID
UDP-N-acetylmuramate:L-alanine ligase (ADP-forming) | UDP-MurNAc + ATP + L-Alanine => ADP + Phosphate + H+ + UDP-N-acetylmuramoyl-L-alanine | cytosol | 6.3.2.8 | ros:CTJ15_23045 | -
UDP-N-acetylmuramoyl-L-alanine:D-glutamate ligase(ADP-forming) | UDP-N-acetylmuramoyl-L-alanine + ATP + D-Glutamate => UDP-N-acetylmuramoyl-L-alanyl-D-glutamate + ADP + Phosphate + H+ | cytosol | 6.3.2.9 | rmuc:FOB66_14960 | -
D-Glutamine amidohydrolase | D-Glutamine + H2O => NH3 + D-Glutamate | cytosol | 3.5.1.2, 3.5.1.35, 3.5.1.38 | hht:F506_08165 | -

Genes: rmuc:FOB66_14960, ros:CTJ15_23045, hht:F506_08165

Subsystem: D-Glutamine and D-glutamate metabolism